butanol and isobutanol biosynthesis (engineered) in an organism or community that the file does not name
Subsystem of C_comes_ATCC27758 (cumbof/muODE), a genome-scale metabolic model of an organism or community that the file does not name. It holds 27 reactions and 8 genes.

1. pyruvate:thiamin diphosphate acetaldehydetransferase (decarboxylating), EC 2.2.1.6
   Pyruvate + H+ + TPP → CO2 + 2-Hydroxyethyl-ThPP  (cytosol)
   Genes: NZ_DS499538_1_13 or NZ_DS499548_1_28

2. Ethanol:NAD+ oxidoreductase, EC 1.1.1.1
   NAD + Ethanol ⇌ H+ + NADH + Acetaldehyde  (cytosol)
   Genes: NZ_DS499513_1_26 or NZ_DS499526_1_25 or NZ_DS499541_1_49 or NZ_DS499546_1_15

3. (2R,3S)-3-methylmalate:NAD+ oxidoreductase, EC 1.1.1.85
   NAD + D-erythro-3-Methylmalate → CO2 + NADH + 2-Oxobutyrate  (cytosol)
   Genes: NZ_DS499538_1_7

4. Glycerol:NAD+ oxidoreductase, EC 1.1.1.1
   NAD + Glycerol ⇌ H+ + NADH + D-Glyceraldehyde  (cytosol)
   Genes: NZ_DS499513_1_26 or NZ_DS499526_1_25 or NZ_DS499541_1_49 or NZ_DS499543_1_66 or NZ_DS499546_1_15

5. Retinol:NAD+ oxidoreductase, EC 1.1.1.1
   NAD + Retinol ⇌ H+ + NADH + Retinal  (cytosol)
   Genes: NZ_DS499513_1_26 or NZ_DS499526_1_25 or NZ_DS499541_1_49 or NZ_DS499546_1_15

6. (R)-Mevalonate:NAD+ oxidoreductase, EC 1.1.1.1
   NADH + Mevaldate → NAD + Mevalonic acid  (cytosol)
   Genes: NZ_DS499513_1_26 or NZ_DS499526_1_25 or NZ_DS499541_1_49 or NZ_DS499546_1_15

7. Propane-1,3-diol:NAD+ 1-oxidoreductase, EC 1.1.1.1
   H+ + NADH + Propanal ⇌ NAD + Optal  (cytosol)
   Genes: NZ_DS499513_1_26 or NZ_DS499526_1_25 or NZ_DS499541_1_49 or NZ_DS499546_1_15

8. Phenylethylalcohol:NAD+ oxidoreductase, EC 1.1.1.1
   NAD + 2-phenylethanol ⇌ H+ + NADH + alpha-Tolualdehyde  (cytosol)
   Genes: NZ_DS499513_1_26 or NZ_DS499526_1_25 or NZ_DS499541_1_49 or NZ_DS499546_1_15

9. rxn02527, EC 1.1.1.-
   H+ + NADH + Butanal ⇌ NAD + n-Butanol  (cytosol)
   Genes: NZ_DS499513_1_26 or NZ_DS499526_1_25 or NZ_DS499541_1_49 or NZ_DS499546_1_15

10. (3S)-3-Methyl-2-oxopentanoate carboxy-lyase, EC 4.1.1.72
   H+ + 3MOP → CO2 + 2-Methylbutanal  (cytosol)

11. 4-Hydroxyphenylethanol:NAD+ oxidoreductase, EC 1.1.1.1
   NAD + Tyrosol ⇌ H+ + NADH + 4-Hydroxyphenylacetaldehyde  (cytosol)
   Genes: NZ_DS499513_1_26 or NZ_DS499526_1_25 or NZ_DS499541_1_49 or NZ_DS499546_1_15

12. 3-Isopropylmalate:NAD+ oxidoreductase, EC 1.1.1.85
   NAD + 3-Isopropylmalate ⇌ H+ + NADH + 2-isopropyl-3-oxosuccinate  (cytosol)
   Genes: NZ_DS499538_1_7

13. rxn03282, EC 1.1.1.1
   NAD + 5beta-Cholestane-3alpha,7alpha,26-triol ⇌ H+ + NADH + 3alpha,7alpha-Dihydroxy-5beta-cholestan-26-al  (cytosol)
   Genes: NZ_DS499513_1_26 or NZ_DS499526_1_25 or NZ_DS499541_1_49 or NZ_DS499546_1_15

14. 3,4-Dihydroxyphenylethyleneglycol:NAD+ oxidoreductase, EC 1.1.1.1
   NAD + 3,4-Dihydroxyphenylethyleneglycol ⇌ H+ + NADH + 3,4-Dihydroxymandelaldehyde  (cytosol)
   Genes: NZ_DS499513_1_26 or NZ_DS499526_1_25 or NZ_DS499541_1_49 or NZ_DS499546_1_15

15. 3-Methylbutanol:NAD(P) oxidoreductase, EC 1.1.1.1
   NAD + Isoamyl alcohol ⇌ H+ + NADH + 3-Methylbutanal  (cytosol)
   Genes: NZ_DS499513_1_26 or NZ_DS499526_1_25 or NZ_DS499541_1_49 or NZ_DS499546_1_15

16. 1-hydroxymethylnaphthalene:NAD+ oxidoreductase, EC 1.1.1.1
   NAD + 1-Naphthalenemethanol ⇌ H+ + NADH + 1-Naphthaldehyde  (cytosol)
   Genes: NZ_DS499513_1_26 or NZ_DS499526_1_25 or NZ_DS499541_1_49 or NZ_DS499546_1_15

17. (2-naphthyl)methanol:NAD+ oxidoreductase, EC 1.1.1.1
   NAD + (2-Naphthyl)methanol ⇌ H+ + NADH + 2-Naphthaldehyde  (cytosol)
   Genes: NZ_DS499513_1_26 or NZ_DS499526_1_25 or NZ_DS499541_1_49 or NZ_DS499546_1_15

18. Trichloroethanol:NAD+ oxidoreductase, EC 1.1.1.1
   H+ + NADH + Chloral hydrate → H2O + NAD + Trichloroethanol  (cytosol)
   Genes: NZ_DS499513_1_26 or NZ_DS499526_1_25 or NZ_DS499541_1_49 or NZ_DS499546_1_15

19. 3-isopropylmalate dehydrogenase, EC 1.1.1.85
   NAD + 3-Isopropylmalate → CO2 + NADH + 4MOP  (cytosol)
   Genes: NZ_DS499538_1_7

20. 4-Methyl-2-oxopentanoate decarboxylase, EC 4.1.1.72
   H+ + 4MOP → CO2 + 3-Methylbutanal  (cytosol)

21. alcophosphamide:NAD+ oxidoreductase, EC 1.1.1.1
   H+ + NADH + Aldophosphamide ⇌ NAD + Alcophosphamide  (cytosol)
   Genes: NZ_DS499513_1_26 or NZ_DS499526_1_25 or NZ_DS499541_1_49 or NZ_DS499546_1_15

22. 2-phenyl-1,3-propanediol monocarbamate:NAD+ oxidoreductase, EC 1.1.1.1
   NAD + 2-Phenyl-1,3-propanediol monocarbamate ⇌ H+ + NADH + 3-Carbamoyl-2-phenylpropionaldehyde  (cytosol)
   Genes: NZ_DS499513_1_26 or NZ_DS499526_1_25 or NZ_DS499541_1_49 or NZ_DS499546_1_15

23. 4-hydroxy-5-phenyltetrahydro-1,3-oxazin-2-one:NAD+ oxidoreductase, EC 1.1.1.1
   NAD + 4-Hydroxy-5-phenyltetrahydro-1,3-oxazin-2-one ⇌ H+ + NADH + 5-Phenyl-1,3-oxazinane-2,4-dione  (cytosol)
   Genes: NZ_DS499513_1_26 or NZ_DS499526_1_25 or NZ_DS499541_1_49 or NZ_DS499546_1_15

24. 3-Methyl-2-oxobutanoate decarboxylase, EC 4.1.1.72
   CO2 + 2-methylpropanal → H+ + 3-Methyl-2-oxobutanoate  (cytosol)

25. aldehyde dehydrogenase (isobutyl alcohol, NAD), EC 1.1.1.1
   H+ + NADH + 2-methylpropanal → NAD + Isobutyl alcohol  (cytosol)
   Genes: NZ_DS499513_1_26 or NZ_DS499526_1_25 or NZ_DS499541_1_49 or NZ_DS499546_1_15

26. trans-3-Chloro-2-propene-1-ol:NAD+ oxidoreductase, EC 1.1.1.1
   NAD + trans-3-Chloro-2-propene-1-ol ⇌ H+ + NADH + 3-Chloroallyl aldehyde  (cytosol)
   Genes: NZ_DS499513_1_26 or NZ_DS499526_1_25 or NZ_DS499541_1_49 or NZ_DS499546_1_15

27. cis-3-Chloro-2-propene-1-ol:NAD+ oxidoreductase, EC 1.1.1.1
   NAD + cis-3-Chloro-2-propene-1-ol ⇌ H+ + NADH + cis-3-Chloroallyl aldehyde  (cytosol)
   Genes: NZ_DS499513_1_26 or NZ_DS499526_1_25 or NZ_DS499541_1_49 or NZ_DS499546_1_15